Methane metabolism in Yarrowia lipolytica CLIB122
Subsystem of blankName (JBiaggi/GECKO), a genome-scale metabolic model of Yarrowia lipolytica CLIB122. It holds 3 reactions and 12 genes.

1. formaldehyde dehydrogenase (443)
   NAD + formaldehyde + glutathione <=> H+_p+1 + NADH + S-formylglutathione  (cytoplasm)
   Genes: YALI0F09603g

2. S-formylglutathione hydralase (987)
   H2O + S-formylglutathione <=> H+_p+1 + formate + glutathione  (cytoplasm)
   Genes: YALI0C20405g

3. formate dehydrogenase (445)
   formate + NAD => CO2 + NADH  (cytoplasm)
   Genes: YALI0A12353g or YALI0B19976g or YALI0B22506g or YALI0C08074g or YALI0C14344g or YALI0E14256g or YALI0E15840g or YALI0F13937g or YALI0F15983g or YALI0F28765g

Genes: YALI0F09603g, YALI0A12353g, YALI0B19976g, YALI0B22506g, YALI0C08074g, YALI0C14344g, YALI0E14256g, YALI0E15840g, YALI0F13937g, YALI0F15983g, YALI0F28765g, YALI0C20405g